N-glycan degradation in Helicobacter pylori F57
Subsystem of AGORA2 Helicobacter pylori F57, a genome-scale metabolic model of Helicobacter pylori F57, version 2.01. It holds 3 reactions and 3 genes.
Reactions are grouped by the subsystem they have in other AGORA2 strains.

1. CMP-N-acetylneuraminate:alpha-N-acetylneuraminyl-2,3-beta-D-galactoside alpha-2,8-N-acetylneuraminyltransferase
   CMP-N-acetyl-beta-neuraminate(2-) + alpha-N-acetylneuraminosyl-(2->3)-beta-D-galactosyl-(1->4)-beta-D-glucosylceramide(1-) ⇌ CMP + GD3 + H+  (cytoplasm)
   Genes: HPF57_RS04755

2. CMP-N-acetylneuraminate:alpha-N-acetylneuraminyl-2,3-beta-D-galactoside alpha-2,8-N-acetylneuraminyltransferase
   alpha-N-Acetylneuraminyl-2,3-beta-D-galactosyl-R + CMP-N-acetyl-beta-neuraminate(2-) ⇌ alpha-N-Acetylneuraminyl-2,8-alpha-N-acetylneuraminyl-2,3-beta-D- galactosyl-R + CMP + H+  (cytoplasm)
   Genes: HPF57_RS04755

3. UDP-alpha-D-galactose:D-galactosyl-(1->4)-beta-D-glucosyl-R 3-beta-galactosyltransferase
   D-Galactosyl-1,4-beta-D-glucosyl-R + UDP-D-galactose(2-) ⇌ D-Galactosyl-1,3-beta-D-galactosyl-1,4-beta-D-glucosyl-R + H+ + UDP  (cytoplasm)
   Genes: HPF57_RS04465 or WP_001142190.1